acrylate degradation in an organism or community that the file does not name
Subsystem of Rectum.out.p_ctg.gfa.seq.fa.len.circular.fa.143 (ParkinsonLab/ChickenGIT_modeling), a genome-scale metabolic model of an organism or community that the file does not name. It holds 3 reactions and 1 gene.

- NAD + CoA + 3-Oxopropanoate => NADH + Acetyl-CoA + CO2 in the cytosol. 3-Oxopropanoate:NAD+ oxidoreductase (decarboxylating, CoA-acetylating) (EC 1.2.1.18), encoded by Rectum_out_p_ctg_gfa_seq_fa_len_circular_806276_804822. KEGG R00705; MetaNetX MNXR101665.
- CoA + NADP + 3-Oxopropanoate => Acetyl-CoA + NADPH + CO2 in the cytosol. 3-Oxopropanoate:NADP+ oxidoreductase (decarboxylating, CoA-acetylating) (EC 1.2.1.18), encoded by Rectum_out_p_ctg_gfa_seq_fa_len_circular_806276_804822. KEGG R00706; MetaNetX MNXR106650.
- CoA + NADP + 3-Oxopropanoate <=> H+ + NADPH + Malonyl-CoA in the cytosol. 3-oxopropanoate:NADP+ oxidoreductase (CoA-malonylating) (EC 1.2.1.18), encoded by Rectum_out_p_ctg_gfa_seq_fa_len_circular_806276_804822. KEGG R00740; MetaNetX MNXR106663.